AGORA2 Bacillus cereus BAG1X1 2: Glycine, serine, alanine, and threonine metabolism
Organism: Bacillus cereus BAG1X1 2
23 reactions and 39 genes.

1. O3-Acetyl-L-serine acetate-lyase (adding 3,4-dihydroxypyridin-1-yl) (ALSAR)
   3,4-Dihydroxypyridine + O-Acetyl-L-serine ⇌ 3-(3,4-Dihydroxypyridin-1-yl)-L-alanine + Acetate + 2 H+  (cytosol)
   Genes: ICE_RS26860

2. aspartate kinase, irreversible (ASPKi)
   L-aspartate + ATP → 4-Phospho-L-aspartate + ADP  (cytosol)
   Genes: 1053171.3.1008.peg or 1053171.3.3093.peg

3. aspartate-semialdehyde dehydrogenase (ASAD), EC 1.2.1.11
   L-Aspartate 4-semialdehyde + NADP+ + phosphate ⇌ 4-Phospho-L-aspartate + H+ + NADPH  (cytosol)
   Genes: 1053171.3.1572_2.peg or 1053171.3.3094_2.peg

4. choline dehydrogenase (CHOLD), EC 1.1.1.-, 1.1.1.1
   Choline + NAD+ → betaine aldehyde + H+ + NADH  (cytosol)
   Genes: WP_000644518.1 or WP_000901736.1 or WP_001158665.1 or ICE_RS09585 or WP_000438844.1 or WP_000645268.1 or ICE_RS17885 or ICE_RS07000

5. L-Serine hydro-lyase (adding homocysteine) (CYSTS2)
   Hydrogen sulfide + L-serine → L-cysteine + H2O  (cytosol)
   Genes: ICE_RS17895

6. pro-D[c]:oxygen oxidoreductase (deaminating) (D_PROHOX), EC 1.4.3.3
   O2 + D-proline → 1-pyrroline-2-carboxylate + Hydrogen peroxide + H+  (cytosol)
   Genes: ICE_RS10505

7. Glycine Hydroxymethyltransferase, Reversible (GHMT2r), EC 2.1.2.1
   L-serine + 5,6,7,8-Tetrahydrofolate ⇌ Glycine + H2O + 5,10-Methylenetetrahydrofolate  (cytosol)
   Genes: 1053171.3.4614.peg

8. glycine-cleavage complex (GCCa), EC 1.4.4.2
   Glycine + H+ + Lipoylprotein → S-Aminomethyldihydrolipoylprotein + CO2  (cytosol)
   Genes: ICE_RS17175 or ICE_RS17180

9. glycine cleavage complex (GCCb), EC 2.1.2.10
   S-Aminomethyldihydrolipoylprotein + 5,6,7,8-Tetrahydrofolate → Dihydrolipolprotein + 5,10-Methylenetetrahydrofolate + Ammonium  (cytosol)
   Genes: (ICE_RS17185 and ICE_RS21000) or (ICE_RS24735 or WP_000088577.1)

10. glycine-cleavage complex (GCCc), EC 1.8.1.4
   Dihydrolipolprotein + NAD+ → H+ + Lipoylprotein + NADH  (cytosol)
   Genes: (ICE_RS21000 and unknown gene) or (ICE_RS17180 and ICE_RS17175 and ICE_RS21000)

11. glycine C-acetyltransferase irreversible (GLYATi)
   Acetyl-CoA + Glycine → L-2-amino-3-oxobutanoic acid + CoA  (cytosol)
   Genes: 1053171.3.5581_4.peg

12. glycerate dehydrogenase (GLYD), EC 1.1.1.29
   H+ + 3-hydroxypyruvate + NADH ⇌ D-glycerate + NAD+  (cytosol)
   Genes: (ICE_RS20570 or ICE_RS03315) or (ICE_RS20570 or ICE_RS03315) or (ICE_RS20570 or ICE_RS03315)

13. Glycerate dehydrogenase (NADP) (GLYDy), EC 1.1.1.79, 1.1.1.81
   H+ + 3-hydroxypyruvate + NADPH ⇌ D-glycerate + NADP+  (cytosol)
   Genes: (ICE_RS03315 or ICE_RS20570) or (ICE_RS20570 or ICE_RS03315)

14. homoserine dehydrogenase (NADH) (HSDx), EC 1.1.1.3
   L-homoserine + NAD+ ⇌ L-Aspartate 4-semialdehyde + H+ + NADH  (cytosol)
   Genes: 1053171.3.1158.peg or 1053171.3.1856.peg or 1053171.3.4700.peg

15. homoserine dehydrogenase (NADPH) (HSDy), EC 1.1.1.3
   L-homoserine + NADP+ ⇌ L-Aspartate 4-semialdehyde + H+ + NADPH  (cytosol)
   Genes: 1053171.3.1158.peg or 1053171.3.1856.peg or 1053171.3.4700.peg

16. homoserine kinase (HSK), EC 2.7.1.39
   ATP + L-homoserine → ADP + H+ + O-phosphonato-L-homoserine(2-)  (cytosol)
   Genes: 1053171.3.1160_6.peg

17. Threonine Synthase (THRS), EC 4.2.3.1
   H2O + O-phosphonato-L-homoserine(2-) → phosphate + L-threonine  (cytosol)
   Genes: 1053171.3.1159.peg

18. L-threonine dehydrogenase (THRD), EC 1.1.1.103
   NAD+ + L-threonine → L-2-amino-3-oxobutanoic acid + H+ + NADH  (cytosol)
   Genes: 1053171.3.5582.peg

19. L-Threonine Deaminase (THRD_L), EC 4.3.1.19
   L-threonine → 2-Oxobutanoate + Ammonium  (cytosol)
   Genes: 1053171.3.1040_3.peg or 1053171.3.1661_2.peg

20. 3-Phospho-D-glycerateNAD+ 2-oxidoreductase (PGCDr), EC 1.1.1.95
   3-Phospho-D-glycerate + NAD+ ⇌ 3-phosphonatooxypyruvate(3-) + H+ + NADH  (cytosol)
   Genes: 1053171.3.2552.peg

21. Phosphoserine Transaminase (PSERT), EC 2.6.1.52
   3-phosphonatooxypyruvate(3-) + L-glutamate → 2-Oxoglutarate + O-Phospho-L-serine  (cytosol)
   Genes: 1053171.3.2553_2.peg

22. sarcosine oxidase (SARCOX), EC 1.5.3.1
   H2O + O2 + Sarcosine → formaldehyde + Glycine + Hydrogen peroxide  (cytosol)
   Genes: ICE_RS10525 and unknown gene

23. d_Serine deaminase (SERD_D), EC 4.3.1.18
   D-serine → Ammonium + Pyruvate  (cytosol)
   Genes: (ICE_RS08490 or ICE_RS04865) or WP_000658542.1